Path2Models BMID000000140922: Vitamin B6 metabolism
Organism: Thermococcus sp. (strain CGMCC 1.5172 / 4557)
2 reactions and 5 genes.
The model assigns no subsystems; reactions are grouped by the KEGG pathway of their KEGG reaction, so a group may be only a fragment of its pathway. Arrows are two-way because the pipeline did not curate directions.

1. Pyridoxal 5-phosphate synthase, EC 4.3.3.6
   H(+) + pyridoxal 5'-phosphate + 3 H2O + L-glutamate + phosphate ⇌ D-ribulose 5-phosphate(2-) + L-glutamine zwitterion + D-glyceraldehyde 3-phosphate  (intracellular)
   Genes: pdxT [GQS_05820] or pdxS [GQS_05825]
   KEGG R07456

2. O-Phospho-4-hydroxy-L-threonine phospho-lyase (adding water), EC 4.2.3.1
   H2O + 4-(phosphonooxy)-L-threonine ⇌ 4-hydroxy-L-threonine + phosphate  (intracellular)
   Genes: GQS_RS04380 [GQS_04380] or GQS_RS04575 [GQS_04585] or thrC [GQS_08455]
   KEGG R05086

Genes: pdxT, pdxS, GQS_RS04380, GQS_RS04575, thrC